Clostridium sporogenes ATCC 15579 (maitevs/proyecto_redes): Alternate Carbon Metabolism
Organism: Clostridium sporogenes ATCC 15579
31 reactions and 38 genes.
The model file names no subsystems; reactions are grouped by the subsystem or pathway that their identifiers have in BiGG, VMH, KEGG or MetaCyc, so a group may be only a fragment of its pathway.

1. Alcohol dehydrogenase (butanol), EC 1.1.1, 1.1.1.-
   Butanol + Nicotinamide adenine dinucleotide <-> Butanal + Proton + Nicotinamide adenine dinucleotide - reduced  (cytosol)
   Genes: 6666666.58973.peg.3461

2. Adenosine hydrolase, EC 3.2.2.1, 3.2.2.7, 3.2.2.8
   Adenosine + Water -> Adenine + D-ribose  (cytosol)
   Genes: 6666666.58973.peg.2307

3. Ribokinase, EC 2.7.1.15
   ATP-energy + D-ribose -> ADP + Proton + Alpha-D-ribose 5-phosphate  (cytosol)
   Genes: 6666666.58973.peg.3291 or 6666666.58973.peg.3177

4. Alcohol dehydrogenase (glycerol), EC 1.1.1.21, 1.1.1.72
   D-Glyceraldehyde + Proton + Nicotinamide adenine dinucleotide - reduced <-> Glycerol + Nicotinamide adenine dinucleotide  (cytosol)
   Genes: 6666666.58973.peg.555 or 6666666.58973.peg.3432 or 6666666.58973.peg.3192 or 6666666.58973.peg.2784

5. Glycerol dehydrogenase, EC 1.1.1.6
   Glycerol + Nicotinamide adenine dinucleotide -> Glycerone + Proton + Nicotinamide adenine dinucleotide - reduced  (cytosol)
   Genes: 6666666.58973.peg.1612 or 6666666.58973.peg.2901

6. Glycerol Kinase, EC 2.7.1.30
   ATP-energy + Glycerol -> ADP + Glycerol 3-phosphate + Proton  (cytosol)
   Genes: 6666666.58973.peg.2156

7. Glycerol-3-phosphate dehydrogenase (NADP), EC 1.1.1.94
   Glycerol 3-phosphate + Nicotinamide adenine dinucleotide phosphate -> Dihydroxyacetone phosphate + Proton + Nicotinamide adenine dinucleotide phosphate - reduced  (cytosol)
   Genes: 6666666.58973.peg.2403

8. Tagatose-bisphosphate aldolase, EC 4.1.2.40
   D-Tagatose 1,6-biphosphate <-> Dihydroxyacetone phosphate + Glyceraldehyde 3-phosphate  (cytosol)
   Genes: 6666666.58973.peg.2908

9. Phosphoglucomutase, EC 5.4.2.2, 5.4.2.5, 5.4.2.8
   D-Glucose 1-phosphate <-> D-Glucose 6-phosphate  (cytosol)
   Genes: 6666666.58973.peg.471

10. Phosphomannomutase, EC 5.4.2.8
   D-Mannose 1-phosphate <-> D-Mannose 6-phosphate  (cytosol)
   Genes: 6666666.58973.peg.471

11. Mannose-6-Phosphate Isomerase, EC 5.3.1.8
   D-Mannose 6-phosphate <-> D-Fructose 6-phosphate  (cytosol)
   Genes: 6666666.58973.peg.477

12. Sorbitol-6-phosphate dehydrogenase, EC 1.1.1.140
   Nicotinamide adenine dinucleotide + D-Sorbitol 6-phosphate <-> D-Fructose 6-phosphate + Proton + Nicotinamide adenine dinucleotide - reduced  (cytosol)
   Genes: 6666666.58973.peg.138

13. UDPglucose 4-Epimerase, EC 5.1.3.2
   UDPglucose <-> UDP-D-galactose(2-)  (cytosol)
   Genes: 6666666.58973.peg.2162 or 6666666.58973.peg.3205

14. Arbutin 6-phosphate glucohydrolase, EC 3.2.1.86
   Arbutin 6-phosphate + Water -> D-Glucose 6-phosphate + Hydroquinone  (cytosol)
   Genes: 6666666.58973.peg.2082 or 6666666.58973.peg.3720 or 6666666.58973.peg.208

15. N-Acetylglucosamine-6-Phosphate Deacetylase, EC 3.5.1.25
   N-acetyl-D-glucosamine 6-phosphate(2-) + Water -> Acetate + D-Glucosamine 6-phosphate  (cytosol)
   Genes: 6666666.58973.peg.2098

16. Glucosamine-6-Phosphate Deaminase, EC 3.5.99.6
   D-Glucosamine 6-phosphate + Water -> D-Fructose 6-phosphate + Ammonium  (cytosol)
   Genes: 6666666.58973.peg.2836 or 6666666.58973.peg.2099

17. Aldehyde Dehydrogenase (Acetaldehyde, NAD), EC 1.2.1.3, 1.2.1.5
   Acetaldehyde + Water + Nicotinamide adenine dinucleotide -> Acetate + 2 Proton + Nicotinamide adenine dinucleotide - reduced  (cytosol)
   Genes: 6666666.58973.peg.1760

18. 6-phospho-beta-glucosidase
   6-Phospho-beta-D-glucosyl-(1,4)-D-glucose + Water -> D-Glucose 6-phosphate + D-glucose  (cytosol)
   Genes: 6666666.58973.peg.2082 or 6666666.58973.peg.3720 or 6666666.58973.peg.208

19. Galactitol-1-phosphate dehydrogenase, EC 1.1.1.251, 1.1.1.
   Galactitol 1-phosphate + Nicotinamide adenine dinucleotide <-> Proton + Nicotinamide adenine dinucleotide - reduced + D-Tagatose 6-phosphate  (cytosol)
   Genes: 6666666.58973.peg.133

20. Phosphofructokinase, EC 2.7.1.11, 2.7.1.144, 2.7.1.56
   ATP-energy + D-Tagatose 6-phosphate -> ADP + Proton + D-Tagatose 1,6-biphosphate  (cytosol)
   Genes: 6666666.58973.peg.185 or (6666666.58973.peg.2909 and (6666666.58973.peg.3163 or 6666666.58973.peg.2909))

21. 2-Oxobutanoate formate lyase, EC 2.3.1, 2.3.1.54
   2-Oxobutanoate + Coenzyme A -> Formate + Propionyl-CoA  (cytosol)
   Genes: 6666666.58973.peg.2791 or 6666666.58973.peg.361 or 6666666.58973.peg.393

22. Phosphate acetyltransferase, EC 2.3.1.222, 2.3.1.8
   Hydrogenphosphate + Propionyl-CoA -> Coenzyme A + Propanoyl phosphate  (cytosol)
   Genes: 6666666.58973.peg.2468

23. Propionate kinase, EC 2.7.2.15
   ADP + Propanoyl phosphate <-> ATP-energy + Propionate  (cytosol)
   Genes: 6666666.58973.peg.2469

24. Fructose-1-phosphate kinase, EC 2.7.1.56
   ATP-energy + D-Fructose 1-phosphate -> ADP + D-Fructose 1,6-bisphosphate + Proton  (cytosol)
   Genes: 6666666.58973.peg.3163

25. Deoxyribokinase, EC 2.7.1.15
   ATP-energy + 2-deoxy-D-ribose -> 2-deoxy-D-ribose 5-phosphate(2-) + ADP + Proton  (cytosol)
   Genes: 6666666.58973.peg.3291 or 6666666.58973.peg.3177

26. 2-dehydro-3-deoxygluconokinase, EC 2.7.1.178, 2.7.1.45
   2-Dehydro-3-deoxy-D-gluconate + ATP-energy -> 2-Dehydro-3-deoxy-D-gluconate 6-phosphate + ADP + Proton  (cytosol)
   Genes: 6666666.58973.peg.597

27. Phosphoglycolate Phosphatase, EC 3.1.3.18
   2-phosphonatoglycolate(3-) + Water -> Glycolate + Hydrogenphosphate  (cytosol)
   Genes: 6666666.58973.peg.139

28. Glycolate oxidase
   Glycolate + Ubiquinone-8 -> Glyoxylate + Ubiquinol-8  (cytosol)
   Genes: 6666666.58973.peg.1649

29. Glycolate oxidase
   Glycolate + Menaquinone 8 -> Glyoxylate + Menaquinol 8  (cytosol)
   Genes: 6666666.58973.peg.1649

30. Glycolate oxidase
   2-Demethylmenaquinone 8 + Glycolate -> 2-Demethylmenaquinol 8 + Glyoxylate  (cytosol)
   Genes: 6666666.58973.peg.1649

31. Trehalose-6-phosphate hydrolase, EC 3.2.1.122, 3.2.1.93
   Water + Alpha,alpha-Trehalose 6-phosphate -> D-Glucose 6-phosphate + D-glucose  (cytosol)
   Genes: 6666666.58973.peg.2913